anaerobic energy metabolism (invertebrates, cytosol) in an organism or community that the file does not name
Subsystem of filtered-Reactions.tbl (DriesClose/Validation-PaRMMoSaHN), a genome-scale metabolic model of an organism or community that the file does not name. It holds 16 reactions and 7 genes.

reaction | equation | compartment | EC | gene rule | PMID
rxn00148_c0: ATP:pyruvate 2-O-phosphotransferase | H+ + ADP + Phosphoenolpyruvate → Pyruvate + ATP | cytosol | 2.7.1.40 | HFBJIN_02740 or HFBJIN_24670 | -
rxn00260_c0: L-Aspartate:2-oxoglutarate aminotransferase | 2-Oxoglutarate + L-Aspartate ⇌ L-Glutamate + Oxaloacetate | cytosol | 2.6.1.1 | HFBJIN_09260 or HFBJIN_21080 or HFBJIN_22180 | -
rxn00493_c0: L-Phenylalanine:2-oxoglutarate aminotransferase | 2-Oxoglutarate + L-Phenylalanine ⇌ L-Glutamate + Phenylpyruvate | cytosol | 2.6.1.1, 2.6.1.57, 2.6.1.27 | HFBJIN_09260 or HFBJIN_21080 or HFBJIN_22180 | -
rxn00527_c0: L-Tyrosine:2-oxoglutarate aminotransferase | 2-Oxoglutarate + L-Tyrosine ⇌ L-Glutamate + p-hydroxyphenylpyruvate | cytosol | 2.6.1.1 | HFBJIN_09260 or HFBJIN_21080 or HFBJIN_22180 | -
rxn00647_c0: L-Cysteine:2-oxoglutarate aminotransferase | 2-Oxoglutarate + L-Cysteine ⇌ L-Glutamate + Mercaptopyruvate | cytosol | 2.6.1.1 | HFBJIN_09260 or HFBJIN_21080 or HFBJIN_22180 | -
rxn01757_c0: L-Cysteate:2-oxoglutarate aminotransferase | 2-Oxoglutarate + L-Cysteate ⇌ L-Glutamate + 3-Sulfopyruvate | cytosol | 2.6.1.1 | HFBJIN_09260 or HFBJIN_21080 or HFBJIN_22180 | -
rxn01906_c0: 3-Sulfino-L-alanine:2-oxoglutarate aminotransferase | 2-Oxoglutarate + 3-Sulfinoalanine ⇌ L-Glutamate + 3-Sulfinopyruvate | cytosol | 2.6.1.1 | HFBJIN_09260 or HFBJIN_21080 or HFBJIN_22180 | -
rxn15507_c0: L-erythro-4-Hydroxyglutamate:2-oxoglutarate aminotransferase | 2-Oxoglutarate + (2S,4R)-2-amino-4-hydroxypentanedioate ⇌ L-Glutamate + (2R)-2-hydroxy-4-oxopentanedioate | cytosol | 2.6.1.1 | HFBJIN_09260 or HFBJIN_21080 or HFBJIN_22180 | -
rxn00283_c0: alanine racemase | L-Alanine ⇌ D-Alanine | cytosol | 5.1.1.10, 5.1.1.1 | HFBJIN_14255 or HFBJIN_20910 | -
rxn00304_c0: GTP:pyruvate 2-O-phosphotransferase | H+ + Phosphoenolpyruvate + GDP → Pyruvate + GTP | cytosol | 2.7.1.40 | HFBJIN_02740 or HFBJIN_24670 | -
rxn00411_c0: CTP:pyruvate 2-O-phosphotransferase | H+ + Phosphoenolpyruvate + CDP → Pyruvate + CTP | cytosol | 2.7.1.40 | HFBJIN_02740 or HFBJIN_24670 | -
rxn00460_c0: UTP:pyruvate 2-O-phosphotransferase | H+ + UDP + Phosphoenolpyruvate → Pyruvate + UTP | cytosol | 2.7.1.40 | HFBJIN_02740 or HFBJIN_24670 | -
rxn00517_c0: ITP:pyruvate 2-O-phosphotransferase | H+ + Phosphoenolpyruvate + IDP → Pyruvate + ITP | cytosol | 2.7.1.40 | HFBJIN_02740 or HFBJIN_24670 | -
rxn00840_c0: dATP:pyruvate 2-O-phosphotransferase | H+ + Phosphoenolpyruvate + dADP → Pyruvate + dATP | cytosol | 2.7.1.40 | HFBJIN_02740 or HFBJIN_24670 | -
rxn01354_c0: dGTP:pyruvate 2-O-phosphotransferase | H+ + Phosphoenolpyruvate + dGDP → Pyruvate + dGTP | cytosol | 2.7.1.40 | HFBJIN_02740 or HFBJIN_24670 | -
rxn01667_c0: NTP:pyruvate O2-phosphotransferase | H+ + Phosphoenolpyruvate + NDP → Pyruvate + NTP | cytosol | 2.7.1.40 | HFBJIN_02740 or HFBJIN_24670 | -